645463.57.PATRIC.KEGGprot.bhi (csbl/cdifficile_diet_interactions): Selenocompound metabolism
Organism: an organism or community that the file does not name
8 reactions and 27 genes.
The model file names no subsystems; reactions are grouped by the subsystem or pathway that their identifiers have in BiGG, VMH, KEGG or MetaCyc, so a group may be only a fragment of its pathway.
Gene identifiers with a prefix, such as cace:CACET_c13400, appear to be sequence matches in KEGG and can belong to other species.

1. ATP:selenate adenylyltransferase (rxn23129_c), EC 2.7.7.4
   Selenate + ATP <=> PPi + Adenylylselenate  (cytosol)
   Genes: cace:CACET_c13400 or age:AA314_06455 or ebi:EbC_35320 or dvn:HQ394_03370 or siw:GH266_22410 or azz:DEW08_13305

2. Hydrogen selenide:NADP+ oxidoreductase (rxn32752_c), EC 1.8.1.-, 1.8.1.9
   Selenite + 3 NADPH + 4 H+ <=> Selenide + 3 H2O + 3 NADP  (cytosol)
   Genes: pdc:CDIF630_01876 or cdf:CD630_21170 or mcht:MCHIJ_41150 or chy:CHY_0560 or mkr:MKOR_10210 or cdf:CD630_23560

3. Selenide,Water Dikinase (rxn27531_c), EC 2.7.9.3
   H2O + ATP + Selenide <=> Phosphate + AMP + H+ + Selenophosphate  (cytosol)
   Genes: cdc:CD196_2341

4. Selenocysteine synthase (rxn35492_c), EC 2.9.1.1
   Selenophosphate + L-Seryl-tRNA(Sec) <=> L-Selenocysteinyl-tRNA(Sec) + Phosphate + 2 H+  (cytosol)
   Genes: cdc:CD196_2340 or cdc:CD196_3455

5. methaneselenol:NADP+ oxidoreductase (rxn16213_c), EC 1.8.1.9
   Methylselenic acid + 2 NADPH + 3 H+ <=> Methaneselenol + 2 H2O + 2 NADP  (cytosol)
   Genes: pdc:CDIF630_01876 or cdf:CD630_21170 or mcht:MCHIJ_41150 or chy:CHY_0560 or mkr:MKOR_10210 or cdf:CD630_23560

6. Selenomethionine methanethiol-lyase (deaminating) (rxn03263_c), EC 4.4.1.1, 4.4.1.11
   Selenomethionine + H2O <=> Methaneselenol + NH3 + 2-Oxobutyrate  (cytosol)
   Genes: cdc:CD196_3369 or cdf:CD630_35770 or cbi:CLJ_B0032

7. Selenocystathionine L-homocysteine-lyase (deaminating) (rxn03379_c), EC 4.4.1.8
   Selenocystathionine + H2O <=> NH3 + Pyruvate + Selenohomocysteine  (cytosol)
   Genes: cdc:CD196_2575 or cdc:CD196_1806 or cdc:CD196_3217 or cdc:CD196_2817 or cdc:CD196_2330 or cdc:CD196_2537 or fpe:Ferpe_0257

8. 5-methyltetrahydropteroyltri-L-glutamate:L-selenohomocysteine Se-methyltransferase (rxn16206_c), EC 2.1.1.13, 2.1.1.14
   5-Methyltetrahydropteroyltri-L-glutamate + Selenohomocysteine <=> Tetrahydropteroyltri-L-glutamate + Selenomethionine  (cytosol)
   Genes: cdc:CD196_3388 or eel:EUBELI_01383

Genes: cace:CACET_c13400, age:AA314_06455, ebi:EbC_35320, dvn:HQ394_03370, siw:GH266_22410, azz:DEW08_13305, pdc:CDIF630_01876, cdf:CD630_21170, mcht:MCHIJ_41150, chy:CHY_0560, mkr:MKOR_10210, cdf:CD630_23560, cdc:CD196_3388, eel:EUBELI_01383, cdc:CD196_3369, cdf:CD630_35770, cbi:CLJ_B0032, cdc:CD196_2575, cdc:CD196_1806, cdc:CD196_3217, cdc:CD196_2817, cdc:CD196_2330, cdc:CD196_2537, fpe:Ferpe_0257, cdc:CD196_2340, cdc:CD196_3455, cdc:CD196_2341